One subsystem of 1717.498 (emmamglass/PATHGENN), a genome-scale metabolic model of Corynebacterium diphtheriae: 20 reactions and 3 genes.
The model file names no subsystems; reactions are grouped by the subsystem or pathway that their identifiers have in BiGG, VMH, KEGG or MetaCyc, so a group may be only a fragment of its pathway.
Identifiers like cde:CDHC02_2010 are KEGG genes, often of other species, which seem to stand in for this genome's matching genes.

- Chloral hydrate + NADH + H+ ⇌ Trichloroethanol + H2O + NAD in the cytosol. Trichloroethanol:NAD+ oxidoreductase (EC 1.1.1.1), encoded by cde:CDHC02_2010 or nzo:SAMEA4504057_0298.
- 2,3-Epoxyaflatoxin B1 + GSH ⇌ Aflatoxin B1exo-8,9-epoxide-GSH in the cytosol. glutathione-S-transferase (EC 2.5.1.18), encoded by plu:plu2594.
- 2,2-Dichlorooxirane + GSH ⇌ 2-(S-Glutathionyl)acetyl chloride + Cl- + H+ in the cytosol. 1,1-Dichloroethylene-Epoxide:Glutathione S-(Chloroepoxyethyl)Transferase [2-(S-Glutathionyl)Acetyl-Chloride-Forming] (EC 2.5.1.18), encoded by plu:plu2594.
- TCE + GSH ⇌ DCVG + H+ + Cl- in the cytosol. Trichloroethene:Glutathione S-(1,2-Dichlorovinyl)Transferase (EC 2.5.1.18), encoded by plu:plu2594.
- GSH + 2-(S-Glutathionyl)acetyl chloride ⇌ 2-(S-Glutathionyl)acetyl glutathione + H+ + Cl- in the cytosol. 2-(S-Glutathionyl)Acetyl-Chloride:Glutathione 2-(S-Glutathionyl)Acetyltransferase (EC 2.5.1.18), encoded by plu:plu2594.
- Chloroacetyl chloride + GSH ⇌ S-(2-Chloroacetyl)glutathione + H+ + Cl- in the cytosol. Chloroacetyl-Chloride:Glutathione S-Chloroacetyltransferase (EC 2.5.1.18), encoded by plu:plu2594.
- 1-Nitronaphthalene-5,6-oxide + GSH ⇌ 1-Nitro-5-hydroxy-6-glutathionyl-5,6-dihydronaphthalene in the cytosol. 1-Nitro-5-Hydroxy-6-Glutathionyl-5,6-Dihydronaphthalene Glutathione-Lyase (Epoxide-Forming) (EC 2.5.1.18), encoded by plu:plu2594.
- 1-Nitronaphthalene-7,8-oxide + GSH ⇌ 1-Nitro-7-hydroxy-8-glutathionyl-7,8-dihydronaphthalene in the cytosol. 1-Nitro-7-Hydroxy-8-Glutathionyl-7,8-Dihydronaphthalene Glutathione-Lyase (Epoxide-Forming) (EC 2.5.1.18), encoded by plu:plu2594.
- Bromobenzene-2,3-oxide + GSH ⇌ 2,3-Dihydro-2-S-glutathionyl-3-hydroxy bromobenzene in the cytosol. 2,3-Dihydro-2-S-Glutathionyl-3-Hydroxy Bromobenzene Glutathione-Lyase (Epoxide-Forming) (EC 2.5.1.18), encoded by plu:plu2594.
- Benzo[a]pyrene-cis-7,8-dihydrodiol + GSH ⇌ 7,8-Dihydro-7-hydroxy-8-S-glutathionyl-benzo[a]pyrene + H2O in the cytosol. 7,8-dihydro-7-hydroxy-8-S-glutathionyl-benzo[a]pyrene hydrolase (EC 2.5.1.18), encoded by plu:plu2594.
- (1S,2R)-Naphthalene epoxide + GSH ⇌ (1S)-Hydroxy-(2S)-glutathionyl-1,2-dihydronaphthalene in the cytosol. (1S)-Hydroxy-(2S)-Glutathionyl-1,2-Dihydronaphthalene Glutathione-Lyase (Epoxide-Forming) (EC 2.5.1.18), encoded by plu:plu2594.
- 2,2-Dichloroacetaldehyde + GSH ⇌ S-(2,2-Dichloro-1-hydroxy)ethyl glutathione in the cytosol. S-(2,2-Dichloro-1-Hydroxy)Ethyl-Glutathione 2,2-Dichloroacetaldehyde-Lyase (Glutathione-Forming) (EC 2.5.1.18), encoded by plu:plu2594.
- Benzo[a]pyrene-4,5-oxide + GSH ⇌ 4,5-Dihydro-4-hydroxy-5-S-glutathionyl-benzo[a]pyrene in the cytosol. 4,5-Dihydro-4-Hydroxy-5-S-Glutathionyl-Benzo[A]Pyrene Glutathione-Lyase (Epoxide-Forming) (EC 2.5.1.18), encoded by plu:plu2594.
- 2-Bromoacetaldehyde + GSH ⇌ HBr + S-(Formylmethyl)glutathione + H+ in the cytosol. 2-Bromoacetaldehyde:Glutathione S-(Formylmethyl)Transferase (EC 2.5.1.18), encoded by plu:plu2594.
- 1,2-Dibromoethane + GSH ⇌ Glutathione episulfonium ion + H+ + 2 HBr in the cytosol. 1,2-Dibromoethane:Glutathione Ethylenetransferase (EC 2.5.1.18), encoded by plu:plu2594.
- GSH + (1S,2R)-Naphthalene epoxide ⇌ (1R)-Glutathionyl-(2R)-hydroxy-1,2-dihydronaphthalene in the cytosol. (1R)-Glutathionyl-(2R)-Hydroxy-1,2-Dihydronaphthalene Glutathione-Lyase (Epoxide-Forming) (EC 2.5.1.18), encoded by plu:plu2594.
- Bromobenzene-3,4-oxide + GSH ⇌ 3,4-Dihydro-3-hydroxy-4-S-glutathionyl bromobenzene in the cytosol. 3,4-Dihydro-3-Hydroxy-4-S-Glutathionyl Bromobenzene Glutathione-Lyase (Epoxide-Forming) (EC 2.5.1.18), encoded by plu:plu2594.
- GSH + 1-Nitronaphthalene-5,6-oxide ⇌ 1-Nitro-5-glutathionyl-6-hydroxy-5,6-dihydronaphthalene in the cytosol. 1-Nitro-5-Glutathionyl-6-Hydroxy-5,6-Dihydronaphthalene Glutathione-Lyase (Epoxide-Forming) (EC 2.5.1.18), encoded by plu:plu2594.
- (1R,2S)-Naphthalene epoxide + GSH ⇌ (1R)-Hydroxy-(2R)-glutathionyl-1,2-dihydronaphthalene in the cytosol. (1R)-Hydroxy-(2R)-Glutathionyl-1,2-Dihydronaphthalene Glutathione-Lyase (Epoxide-Forming) (EC 2.5.1.18), encoded by plu:plu2594.
- GSH + 1-Nitronaphthalene-7,8-oxide ⇌ 1-Nitro-7-glutathionyl-8-hydroxy-7,8-dihydronaphthalene in the cytosol. 1-Nitro-7-Glutathionyl-8-Hydroxy-7,8-Dihydronaphthalene Glutathione-Lyase (Epoxide-Forming) (EC 2.5.1.18), encoded by plu:plu2594.

Subsystem: Metabolism of xenobiotics by cytochrome P450